One subsystem of SRR9206387.asm1 (Gibbons-Lab/2021_microbiome_course_data), a genome-scale metabolic model of an organism or community that the file does not name: 4 reactions and 2 genes.
The model file names no subsystems; reactions are grouped by the subsystem or pathway that their identifiers have in BiGG, VMH, KEGG or MetaCyc, so a group may be only a fragment of its pathway.

1. Cadmium  Cd2  transport out via proton antiport  cytosolexternal
   Cadmium [cytosol] + H+ [periplasm] → Cadmium [extracellular space] + H+ [cytosol]
   Genes: k141_37_22 and k141_57_75

2. Cadmium  Cd2  transport out via proton antiport  periplasmexternal
   Cadmium [periplasm] + H+ [periplasm] → Cadmium [extracellular space] + H+ [cytosol]
   Genes: k141_37_22 and k141_57_75

3. Zinc  Zn2  transport out via proton antiport  cytosolexternal
   H+ [periplasm] + Zinc [cytosol] → H+ [cytosol] + Zinc [extracellular space]
   Genes: k141_37_22 and k141_57_75

4. Zinc  Zn2  transport out via proton antiport  periplasmexternal
   H+ [periplasm] + Zinc [periplasm] → H+ [cytosol] + Zinc [extracellular space]
   Genes: k141_37_22 and k141_57_75

Genes: k141_37_22, k141_57_75

Subsystem: Heavy Metal Tolerance